A KEGG organism pathway
Organism: Plantibacter sp. RU18
Projected from a reference pathway through KEGG orthologs, so not all of it need apply to this organism.
Only part of this genome's gene assignments is listed here.

Genes
  atpA (ABMA10_09440): F-type H+/Na+-transporting ATPase subunit alpha [K02111; EC 7.1.2.2, 7.2.2.1]

Name of this pathway: Photosynthesis - Plantibacter sp. RU18
KEGG pathway plaa00195
Class: Metabolism > Energy metabolism

Modules complete in this genome
  F-type ATPase, prokaryotes and chloroplasts (M00157)
